Benzoate degradation in Sulfolobus acidocaldarius (strain ATCC 33909 / DSM 639 / JCM 8929 / NBRC 15157 / NCIMB 11770)
Subsystem of Path2Models BMID000000141484, a genome-scale metabolic model of Sulfolobus acidocaldarius (strain ATCC 33909 / DSM 639 / JCM 8929 / NBRC 15157 / NCIMB 11770). It holds 10 reactions and 22 genes.
The model assigns no subsystems; reactions are grouped by the KEGG pathway of their KEGG reaction, so a group may be only a fragment of its pathway. Arrows are two-way because the pipeline did not curate directions.

1. Acetyl-CoA:acetyl-CoA C-acetyltransferase, EC 2.3.1.16, 2.3.1.9
   CoA + acetoacetyl-CoA(4-) <-> 2 acetyl-CoA(4-)  (intracellular)
   Genes: SACI_RS04600 or SACI_RS05310 or SACI_RS05345 or SACI_RS06510 or SACI_RS10680 or SACI_RS10790 or SACI_RS10795 or SACI_RS11070

2. Succinyl-CoA:acetyl-CoA C-acyltransferase, EC 2.3.1.-, 2.3.1.16, 2.3.1.174
   CoA + 3-oxoadipyl-CoA(5-) <-> acetyl-CoA(4-) + succinyl-CoA(5-)  (intracellular)
   Genes: SACI_RS08255

3. acetaldehyde:NAD+ oxidoreductase (CoA-acetylating), EC 1.2.1.10
   H(+) + NADH(2-) + acetyl-CoA(4-) <-> CoA + acetaldehyde + NAD(+)  (intracellular)
   Genes: MetaCyc_GH9J_165_MONOMER or MetaCyc_GH9J_1080_MONOMER or MetaCyc_GH9J_1707_MONOMER or MetaCyc_GH9J_1905_MONOMER

4. 3-oxoadipate:NAD+ oxidoreductase, EC 1.3.1.32
   H(+) + NADH(2-) + maleylacetate <-> 3-oxoadipate + NAD(+)  (intracellular)
   Genes: SACI_RS05185

5. 3-oxoadipate:NADP+ oxidoreductase, EC 1.3.1.32
   H(+) + maleylacetate + NADPH <-> NADP(+) + 3-oxoadipate  (intracellular)
   Genes: SACI_RS05185

6. (S)-3-Hydroxybutanoyl-CoA:NADP+ oxidoreductase, EC 1.1.1.157, 1.1.1.35
   H(+) + acetoacetyl-CoA(4-) + NADPH <-> (S)-3-hydroxybutanoyl-CoA(4-) + NADP(+)  (intracellular)
   Genes: SACI_RS05150 or SACI_RS05285

7. (S)-3-Hydroxybutanoyl-CoA hydro-lyase, EC 4.2.1.-, 4.2.1.116, 4.2.1.17, 4.2.1.55
   H2O + crotonoyl-CoA(4-) <-> (S)-3-hydroxybutanoyl-CoA(4-)  (intracellular)
   Genes: SACI_RS05285 or MetaCyc_GH9J_2023_MONOMER or MetaCyc_GH9J_2242_MONOMER

8. 4-Carboxymuconolactone carboxy-lyase, EC 4.1.1.44
   H(+) + 2-(carboxylatomethyl)-5-oxo-2,5-dihydro-2-furoate(2-) <-> CO(2) + 5-oxo-4,5-dihydro-2-furylacetate  (intracellular)
   Genes: SACI_RS08690 or MetaCyc_GH9J_1783_MONOMER

9. Catechol:oxygen 2,3-oxidoreductase (decyclizing), EC 1.13.11.2
   H(+) + 2-Hydroxymuconate semialdehyde <-> H(+) + catechol + dioxygen  (intracellular)
   Genes: hpaD or MetaCyc_GH9J_2251_MONOMER

10. 2,3-dihydroxybenzenesulfonate 2,3-dioxygenase, EC 1.13.11.2
   H2O + 2,3-dihydroxybenzenesulfonate + dioxygen <-> 2 H(+) + (3E)-2-oxohex-3-enedioate + HSO(3)(-)  (intracellular)
   Genes: hpaD or MetaCyc_GH9J_2251_MONOMER